A KEGG organism pathway
Organism: Methylomonas sp. UP202 (Prokaryotes > Bacteria > other Gammaproteobacteria > Methylomonas)
The steps and any description are KEGG's general ones. This genome's genes are matched to them by orthology.
Only part of this genome's gene assignments is listed here.

Reactions
* L-Tyrosine => L-Tyrosyl-tRNA(Tyr). ATP + L-Tyrosine + tRNA(Tyr) <=> AMP + Diphosphate + L-Tyrosyl-tRNA(Tyr) (R02918, EC 6.1.1.1). Catalysed by tyrosyl-tRNA synthetase: tyrS (QC632_20415).
* L-Alanine => L-Alanyl-tRNA. ATP + L-Alanine + tRNA(Ala) <=> AMP + Diphosphate + L-Alanyl-tRNA (R03038, EC 6.1.1.7). Catalysed by alanyl-tRNA synthetase: alaS (QC632_17500).
* L-Arginine => L-Arginyl-tRNA(Arg). ATP + L-Arginine + tRNA(Arg) <=> AMP + Diphosphate + L-Arginyl-tRNA(Arg) (R03646, EC 6.1.1.19). Catalysed by arginyl-tRNA synthetase: argS (QC632_01510).
* L-Asparaginyl-tRNA(Asn) => L-Aspartyl-tRNA(Asn). L-Asparaginyl-tRNA(Asn) + L-Glutamate + Orthophosphate + ADP <=> L-Aspartyl-tRNA(Asn) + L-Glutamine + ATP + H2O (R04212, EC 6.3.5.6). Catalysed by aspartyl-tRNA(Asn)/glutamyl-tRNA(Gln) amidotransferase subunit A: gatA (QC632_02340); aspartyl-tRNA(Asn)/glutamyl-tRNA(Gln) amidotransferase subunit B: gatB (QC632_02330); aspartyl-tRNA(Asn)/glutamyl-tRNA(Gln) amidotransferase subunit C: gatC (QC632_02345).
* L-Cysteine => L-Cysteinyl-tRNA(Cys). ATP + L-Cysteine + tRNA(Cys) <=> AMP + Diphosphate + L-Cysteinyl-tRNA(Cys) (R03650, EC 6.1.1.16). Catalysed by cysteinyl-tRNA synthetase: cysS (QC632_05315).
* L-Glutamine => Glutaminyl-tRNA. ATP + L-Glutamine + tRNA(Gln) <=> AMP + Diphosphate + Glutaminyl-tRNA (R03652, EC 6.1.1.18). Catalysed by glutaminyl-tRNA synthetase: QC632_14860.
* Glutaminyl-tRNA => L-Glutamyl-tRNA(Gln). Glutaminyl-tRNA + L-Glutamate + Orthophosphate + ADP <=> L-Glutamyl-tRNA(Gln) + L-Glutamine + ATP + H2O (R03905, EC 6.3.5.7). Catalysed by aspartyl-tRNA(Asn)/glutamyl-tRNA(Gln) amidotransferase subunit A: gatA; aspartyl-tRNA(Asn)/glutamyl-tRNA(Gln) amidotransferase subunit B: gatB; aspartyl-tRNA(Asn)/glutamyl-tRNA(Gln) amidotransferase subunit C: gatC; glutamyl-tRNA(Gln) amidotransferase subunit D: QC632_01295.
* Glycine => Glycyl-tRNA(Gly). ATP + Glycine + tRNA(Gly) <=> AMP + Diphosphate + Glycyl-tRNA(Gly) (R03654, EC 6.1.1.14). Catalysed by glycyl-tRNA synthetase alpha chain: glyQ (QC632_01215); glycyl-tRNA synthetase beta chain: glyS (QC632_01210).
* L-Histidine => L-Histidyl-tRNA(His). ATP + L-Histidine + tRNA(His) <=> AMP + Diphosphate + L-Histidyl-tRNA(His) (R03655, EC 6.1.1.21). Catalysed by histidyl-tRNA synthetase: hisS (QC632_09660).
* L-Isoleucine => L-Isoleucyl-tRNA(Ile). ATP + L-Isoleucine + tRNA(Ile) <=> AMP + Diphosphate + L-Isoleucyl-tRNA(Ile) (R03656, EC 6.1.1.5). Catalysed by isoleucyl-tRNA synthetase: ileS (QC632_01545).
* L-Leucine => L-Leucyl-tRNA. ATP + L-Leucine + tRNA(Leu) <=> AMP + Diphosphate + L-Leucyl-tRNA (R03657, EC 6.1.1.4). Catalysed by leucyl-tRNA synthetase: leuS (QC632_19310).
* L-Lysine => L-Lysyl-tRNA. ATP + L-Lysine + tRNA(Lys) <=> AMP + Diphosphate + L-Lysyl-tRNA (R03658, EC 6.1.1.6). Catalysed by lysyl-tRNA synthetase, class II: lysS (QC632_14425).
* L-Methionine => L-Methionyl-tRNA. ATP + L-Methionine + tRNA(Met) <=> AMP + Diphosphate + L-Methionyl-tRNA (R03659, EC 6.1.1.10). Catalysed by methionyl-tRNA synthetase: metG (QC632_22185).
* L-Methionyl-tRNA + 10-Formyltetrahydrofolate <=> Tetrahydrofolate + N-Formylmethionyl-tRNA (R03940, EC 2.1.2.9). Catalysed by methionyl-tRNA formyltransferase: fmt (QC632_19565).
* L-Phenylalanine => L-Phenylalanyl-tRNA(Phe). ATP + L-Phenylalanine + tRNA(Phe) <=> AMP + Diphosphate + L-Phenylalanyl-tRNA(Phe) (R03660, EC 6.1.1.20). Catalysed by phenylalanyl-tRNA synthetase alpha chain: pheS (QC632_12150); phenylalanyl-tRNA synthetase beta chain: pheT (QC632_12145).
* L-Proline => L-Prolyl-tRNA(Pro). ATP + L-Proline + tRNA(Pro) <=> AMP + Diphosphate + L-Prolyl-tRNA(Pro) (R03661, EC 6.1.1.15). Catalysed by prolyl-tRNA synthetase: QC632_19285.
* L-Serine => L-Seryl-tRNA(Ser). ATP + L-Serine + tRNA(Ser) <=> AMP + Diphosphate + L-Seryl-tRNA(Ser) (R03662, EC 6.1.1.11). Catalysed by seryl-tRNA synthetase: serS (QC632_22235).
* L-Threonine => L-Threonyl-tRNA(Thr). ATP + L-Threonine + tRNA(Thr) <=> AMP + Diphosphate + L-Threonyl-tRNA(Thr) (R03663, EC 6.1.1.3). Catalysed by threonyl-tRNA synthetase: thrS (QC632_12170).
* L-Tryptophan => L-Tryptophanyl-tRNA(Trp). ATP + L-Tryptophan + tRNA(Trp) <=> AMP + Diphosphate + L-Tryptophanyl-tRNA(Trp) (R03664, EC 6.1.1.2). Catalysed by tryptophanyl-tRNA synthetase: QC632_10205.
* L-Valine => L-Valyl-tRNA(Val). ATP + L-Valine + tRNA(Val) <=> AMP + Diphosphate + L-Valyl-tRNA(Val) (R03665, EC 6.1.1.9). Catalysed by valyl-tRNA synthetase: QC632_01970.
* L-Aspartate => L-Aspartyl-tRNA(Asp). tRNA(Asp) + L-Aspartate + ATP <=> L-Aspartyl-tRNA(Asp) + Diphosphate + AMP (R05577, EC 6.1.1.12). Catalysed by aspartyl-tRNA synthetase: aspS (QC632_17985).
* L-Glutamate => L-Glutamyl-tRNA(Glu). tRNA(Glu) + L-Glutamate + ATP <=> L-Glutamyl-tRNA(Glu) + Diphosphate + AMP (R05578, EC 6.1.1.17). Catalysed by glutamyl-tRNA synthetase: gltX (QC632_10150).
* L-Serine => L-Seryl-tRNA(Sec). ATP + L-Serine + tRNA(Sec) <=> AMP + Diphosphate + L-Seryl-tRNA(Sec) (R08218, EC 6.1.1.11). Catalysed by seryl-tRNA synthetase: serS.

Other genes on the map
* QC632_22195: tRNA-Arg [K14219]
* QC632_03535: tRNA-Trp [K14235]

Name of this pathway: Aminoacyl-tRNA biosynthesis - Methylomonas sp. UP202
KEGG pathway meup00970
Class: Genetic Information Processing > Translation
